Fatty acid oxidation in Streptococcus mutans 5DC8
Subsystem of AGORA2 Streptococcus mutans 5DC8, a genome-scale metabolic model of Streptococcus mutans 5DC8, version 2.01. It holds 11 reactions and 10 genes.

1. Acetyl Coenzyme A Carboxylase (ACCOAC), EC 6.4.1.2
   Acetyl-CoA + ATP + Bicarbonate → ADP + H+ + Malonyl-CoA + phosphate  (cytosol)
   Genes: D816_RS05235
   Rhea 11311; KEGG R00742; MetaNetX MNXR95219

2. Malonyl Coenzyme A-Acp Transacylase (MCOATA), EC 2.3.1.85
   acyl carrier protein + Malonyl-CoA ⇌ CoA + Malonyl-[acyl-carrier protein]  (cytosol)
   Genes: D816_RS03795 or WP_002268090.1 or D816_RS02015
   MetaNetX MNXR35619

3. Acylcoa Hydrolase, Cis, Cis-11, 14-Eicosadienoyl Coenzyme A (CE4843HYDc)
   cis,cis-11,14-eicosadienoyl-CoA + H2O → CoA + Cis,Cis-11,14-Eicosadienoic Acid + H+  (cytosol)
   Genes: WP_002263487.1 or D816_RS09090

4. (13Z,16Z)-Docosadi-13,16-enoyl-CoA hydrolase (DCOAH)
   (13Z,16Z)-Docosadi-13,16-enoyl-CoA + H2O ⇌ CoA + 13,16-Docosadienoic acid + 2 H+  (cytosol)
   Genes: WP_002263487.1 or D816_RS09090

5. fatty-acyl-ACP hydrolase (FA80ACPHi), EC 3.1.2.21
   H2O + Octanoyl-ACP (n-C8:0ACP) → acyl carrier protein + H+ + octanoate (n-C8:0)  (cytosol)
   Genes: D816_RS09090 or WP_002263487.1
   MetaNetX MNXR82687

6. Acetyl Coenzyme A Acp Transacylase (ACOATA), EC 2.3.1.38
   acyl carrier protein + Acetyl-CoA ⇌ Acetyl-ACP + CoA  (cytosol)
   Genes: D816_RS02000 and D816_RS02025
   MetaNetX MNXR35617

7. fatty-acyl-ACP hydrolase (FAACPH)
   Decanoyl-ACP (n-C10:0ACP) + H2O ⇌ acyl carrier protein + caprate + H+  (cytosol)
   Genes: WP_002263487.1 or D816_RS09090

8. Palmitoyl Coenzyme A Hydrolase (HMR_0366), EC 3.1.2.2
   clupanodonyl CoA + H2O → clupanodonic acid + CoA + H+  (cytosol)
   Genes: WP_002263487.1 or D816_RS09090

9. Palmitoyl Coenzyme A Hydrolase (HMR_0382), EC 3.1.2.2
   11Z,14Z,17Z-Eicosatrienoyl Coenzyme A + H2O → 11,14,17-Eicosatrienoic acid + CoA + H+  (cytosol)
   Genes: WP_002263487.1 or D816_RS09090

10. Palmitoyl Coenzyme A Hydrolase (HMR_0414), EC 3.1.2.2
   adrenyl coenzyme A + H2O → adrenic acid + CoA + H+  (cytosol)
   Genes: WP_002263487.1 or D816_RS09090

11. Palmitoyl-CoA:retinol O-acyltransferase (PCOAAT)
   O2 + Palmitoyl-CoA (n-C16:0CoA) + All-trans-Retinol → Retinyl Palmitate + CoA + H2O  (cytosol)
   Genes: pta or D816_RS05110

Genes: D816_RS05235, D816_RS02000, D816_RS02025, WP_002263487.1, D816_RS09090, D816_RS03795, WP_002268090.1, D816_RS02015, pta, D816_RS05110